Monobactam biosynthesis - Corynebacterium pseudotuberculosis 1002
KEGG pathway cpk00261
Organism: Corynebacterium pseudotuberculosis 1002 (Prokaryotes > Bacteria > Actinomycetota > Corynebacterium)
Derived from the reference map by orthology, which does not show that the pathway is active here.
Class: Metabolism > Biosynthesis of other secondary metabolites

## Reactions
  L-Aspartate => 4-Phospho-L-aspartate. ATP + L-Aspartate <=> ADP + 4-Phospho-L-aspartate (R00480, EC 2.7.2.4). Catalysed by aspartate kinase: CP1002_00880.
  Pyruvate + L-Aspartate 4-semialdehyde => (2S,4S)-4-Hydroxy-2,3,4,5-tetrahydrodipicolinate. L-Aspartate 4-semialdehyde + Pyruvate <=> (2S,4S)-4-Hydroxy-2,3,4,5-tetrahydrodipicolinate + H2O (R10147, EC 4.3.3.7). Catalysed by 4-hydroxy-tetrahydrodipicolinate synthase: dapA (CP1002_06755), CP1002_04910, CP1002_10425.
  (2S,4S)-4-Hydroxy-2,3,4,5-tetrahydrodipicolinate => 2,3,4,5-Tetrahydrodipicolinate. 2,3,4,5-Tetrahydrodipicolinate + NAD+ + H2O <=> (2S,4S)-4-Hydroxy-2,3,4,5-tetrahydrodipicolinate + NADH + H+ (R04198, EC 1.17.1.8). Catalysed by 4-hydroxy-tetrahydrodipicolinate reductase: CP1002_06745.
  (2S,4S)-4-Hydroxy-2,3,4,5-tetrahydrodipicolinate => 2,3,4,5-Tetrahydrodipicolinate. 2,3,4,5-Tetrahydrodipicolinate + NADP+ + H2O <=> (2S,4S)-4-Hydroxy-2,3,4,5-tetrahydrodipicolinate + NADPH + H+ (R04199, EC 1.17.1.8). Catalysed by 4-hydroxy-tetrahydrodipicolinate reductase: CP1002_06745.

## Other genes on the map
  CP1002_00890: aspartate-semialdehyde dehydrogenase [K00133; EC 1.2.1.11]
